One subsystem of Opitutus_sp_GAS368 (AuReMe/HoloInteract), a genome-scale metabolic model of Opitutus sp. GAS368: 4 reactions and 2 genes.

reaction | equation | compartment | EC | gene rule | PMID
formyltetrahydrofolate deformylase | an N10-formyltetrahydrofolate + H2O => a tetrahydrofolate + formate + H+ | cytosol | - | BLU29_RS05800 | -
formaldehyde thf binding | formaldehyde + a tetrahydrofolate => a 5,10-methylenetetrahydrofolate + H2O | cytosol | - | - | -
methylenetetrahydrofolate dehydrogenase (NADP+) | a 5,10-methylenetetrahydrofolate + NADP+ <=> a 5,10-methenyltetrahydrofolate + NADPH | cytosol | - | BLU29_RS12905 | -
bifunctional methylenetetrahydrofolate dehydrogenase/methenyltetrahydrofolate cyclohydrolase FolD | a 5,10-methenyltetrahydrofolate + H2O <=> an N10-formyltetrahydrofolate + H+ | cytosol | - | BLU29_RS12905 | -

Genes: BLU29_RS05800, BLU29_RS12905

Subsystem: formaldehyde oxidation VII (THF pathway)